One subsystem of AGORA2 Streptococcus agalactiae GB00867, a genome-scale metabolic model of Streptococcus agalactiae GB00867, version 2.01: 12 reactions and 13 genes.

reaction | equation | compartment | EC | gene rule | PMID
ATP:2-deoxy-5-hydroxymethylcytidine-5-diphosphate phosphotransferase | 2-Deoxy-5-hydroxymethylcytidine-5-diphosphate + ATP ⇌ 2-Deoxy-5-hydroxymethylcytidine-5-triphosphate + ADP | cytosol | - | ndk [WP_000438313.1] | -
dCMP deaminase irreversible | dCMP + Water + proton → dUMP + Ammonium | cytosol | - | SAG0342_RS118495 | -
5-Nucleotidase (dUMP) | dUMP + Water → Deoxyuridine + hydrogenphosphate | cytosol | 3.1.3.5, 3.1.3.89 | SAG0342_RS120255 | -
dCTP aminohydrolase (dUMP-forming) | dCTP + 2 Water → dUMP + Ammonium + Diphosphate | cytosol | - | WP_000526762.1 or SAG0342_RS113510 | -
DUTP Diphosphatase | dUTP + Water → dUMP + proton + Diphosphate | cytosol | 3.6.1.-, 3.6.1.23, 3.6.1.9 | (SAG0342_RS111500 or QOR44_RS00815 [WP_000049182.1]) or (WP_000905327.1 or SAG0342_RS111365) | -
5-Nucleotidase (UMP) | Water + UMP → hydrogenphosphate + Uridine | cytosol | 3.1.3.5 | SAG0342_RS120255 | -
Pyrimidine-Nucleoside Phosphorylase (Uracil) | hydrogenphosphate + Uridine ⇌ alpha-D-Ribose 1-phosphate + uracil | cytosol | 2.4.2.2, 2.4.2.3 | SAG0342_RS119945 or SAG0342_RS116185 or udp [WP_001182060.1] | -
5-Nucleotidase (dCMP) | dCMP + Water → Deoxycytidine + hydrogenphosphate | cytosol | 3.1.3.5, 3.1.3.89 | SAG0342_RS120255 | -
Deoxycytidine Deaminase | Deoxycytidine + Water + proton → Deoxyuridine + Ammonium | cytosol | 3.5.4.5 | (SAG0342_RS113510 or WP_000526762.1) or SAG0342_RS116535 | -
5-Nucleotidase (CMP) | CMP + Water → Cytidine + hydrogenphosphate | cytosol | 3.1.3.5, 3.1.3.91 | SAG0342_RS120255 | -
Cytidine Deaminase | Cytidine + Water + proton → Ammonium + Uridine | cytosol | 3.5.4.5 | (SAG0342_RS113510 or WP_000526762.1) or SAG0342_RS116535 | -
5-Nucleotidase (dTMP) | dTMP + Water → hydrogenphosphate + Thymidine | cytosol | 3.1.3.35, 3.1.3.5, 3.1.3.89 | SAG0342_RS120255 | -

Genes: ndk, SAG0342_RS113510, WP_000526762.1, SAG0342_RS116535, SAG0342_RS118495, SAG0342_RS111500, QOR44_RS00815, WP_000905327.1, SAG0342_RS111365, SAG0342_RS120255, SAG0342_RS119945, SAG0342_RS116185, udp

Subsystem: Pyrimidine catabolism